A KEGG organism pathway
Organism: Desulfoscipio sp. L (Prokaryotes > Bacteria > Clostridia > Desulfoscipio)
Projected from a reference pathway through KEGG orthologs, so not all of it need apply to this organism.
Only part of this genome's gene assignments is listed here.

Reactions
- Acetyl-[acyl-carrier protein] + Malonyl-[acyl-carrier protein] => Acetoacetyl-[acp]. Acetyl-[acyl-carrier protein] + Malonyl-[acyl-carrier protein] <=> Acetoacetyl-[acp] + CO2 + Acyl-carrier protein (R04355, EC 2.3.1.179). Catalysed by 3-oxoacyl-[acyl-carrier-protein] synthase II: fabF (ABDB91_11670).
- Butyryl-[acp] + Malonyl-[acyl-carrier protein] => 3-Oxohexanoyl-[acp]. Butyryl-[acp] + Malonyl-[acyl-carrier protein] <=> 3-Oxohexanoyl-[acp] + CO2 + Acyl-carrier protein (R04952, EC 2.3.1.179). Catalysed by 3-oxoacyl-[acyl-carrier-protein] synthase II: fabF.
- Hexanoyl-[acp] + Malonyl-[acyl-carrier protein] => 3-Oxooctanoyl-[acp]. Hexanoyl-[acp] + Malonyl-[acyl-carrier protein] <=> 3-Oxooctanoyl-[acp] + CO2 + Acyl-carrier protein (R04957, EC 2.3.1.179). Catalysed by 3-oxoacyl-[acyl-carrier-protein] synthase II: fabF.
- Octanoyl-[acp] + Malonyl-[acyl-carrier protein] => 3-Oxodecanoyl-[acp]. Octanoyl-[acp] + Malonyl-[acyl-carrier protein] <=> 3-Oxodecanoyl-[acp] + CO2 + Acyl-carrier protein (R04960, EC 2.3.1.179). Catalysed by 3-oxoacyl-[acyl-carrier-protein] synthase II: fabF.
- Decanoyl-[acp] + Malonyl-[acyl-carrier protein] => 3-Oxododecanoyl-[acp]. Decanoyl-[acp] + Malonyl-[acyl-carrier protein] <=> 3-Oxododecanoyl-[acp] + CO2 + Acyl-carrier protein (R04963, EC 2.3.1.179). Catalysed by 3-oxoacyl-[acyl-carrier-protein] synthase II: fabF.
- Dodecanoyl-[acyl-carrier protein] + Malonyl-[acyl-carrier protein] => 3-Oxotetradecanoyl-[acp]. Dodecanoyl-[acyl-carrier protein] + Malonyl-[acyl-carrier protein] <=> 3-Oxotetradecanoyl-[acp] + CO2 + Acyl-carrier protein (R04726, EC 2.3.1.179). Catalysed by 3-oxoacyl-[acyl-carrier-protein] synthase II: fabF.
- Tetradecanoyl-[acp] + Malonyl-[acyl-carrier protein] => 3-Oxohexadecanoyl-[acp]. Tetradecanoyl-[acp] + Malonyl-[acyl-carrier protein] <=> 3-Oxohexadecanoyl-[acp] + CO2 + Acyl-carrier protein (R04968, EC 2.3.1.179). Catalysed by 3-oxoacyl-[acyl-carrier-protein] synthase II: fabF.
- Hexadecanoyl-[acp] => 3-Oxostearoyl-[acp]. Hexadecanoyl-[acp] + Malonyl-[acyl-carrier protein] <=> 3-Oxostearoyl-[acp] + Acyl-carrier protein + CO2 (R07762, EC 2.3.1.179). Catalysed by 3-oxoacyl-[acyl-carrier-protein] synthase II: fabF.

This pathway is Fatty acid metabolism - Desulfoscipio sp. L.
KEGG pathway desl01212
Class: Pathway map
